SRR9275361.asm1 (Gibbons-Lab/2021_microbiome_course_data): Alanine, aspartate and glutamate metabolism
Organism: an organism or community that the file does not name
3 reactions and 2 genes.
The model file names no subsystems; reactions are grouped by the subsystem or pathway that their identifiers have in BiGG, VMH, KEGG or MetaCyc, so a group may be only a fragment of its pathway.

1. 3-Aminopropanoate 2-oxoglutarate aminotransferase
   2-Oxoglutarate + Beta-Alanine <-> L-Glutamate + Malonate semialdehyde  (cytosol)
   Genes: k141_26_4

2. MSADC
   H+ + Malonate semialdehyde <-> Acetaldehyde + CO2  (cytosol)

3. Aspartate 4-decarboxylase, EC 4.1.1.12
   L-Aspartate + H+ -> L-Alanine + CO2  (cytosol)
   Genes: k141_21_13